blankName (JBiaggi/GECKO): Glycerophospholipid metabolism
Organism: Yarrowia lipolytica CLIB122
68 reactions and 28 genes.

reaction | equation | compartment | EC | gene rule | PMID
PC phospholipase B | H2O [cell envelope] + phosphatidylcholine [cell envelope] + 0.00978312 prot_Q6C5Q6 [cytoplasm] -> 1-acylglycerophosphocholine [cell envelope] + fatty acid [cell envelope] + H+_p+1 [cell envelope] | several | - | YALI0E16060g | -
LPC phospholipase B | H2O [cell envelope] + 1-acylglycerophosphocholine [cell envelope] + 0.00978312 prot_Q6C5Q6 [cytoplasm] -> sn-glycero-3-phosphocholine [cell envelope] + fatty acid [cell envelope] + H+_p+1 [cell envelope] | several | - | YALI0E16060g | -
LPC phospholipase B | H2O [cell envelope] + 1-acylglycerophosphocholine [cell envelope] + 0.00884121 prot_Q6C9U9 [cytoplasm] -> sn-glycero-3-phosphocholine [cell envelope] + fatty acid [cell envelope] + H+_p+1 [cell envelope] | several | - | YALI0D08206g | -
LPC phospholipase B | H2O [cell envelope] + 1-acylglycerophosphocholine [cell envelope] + 0.00857286 prot_B5FVA8 [cytoplasm] -> sn-glycero-3-phosphocholine [cell envelope] + fatty acid [cell envelope] + H+_p+1 [cell envelope] | several | - | YALI0B01771g | -
LPC phospholipase B | H2O [cell envelope] + 1-acylglycerophosphocholine [cell envelope] + 0.00863066 prot_Q6C4Z3 [cytoplasm] -> sn-glycero-3-phosphocholine [cell envelope] + fatty acid [cell envelope] + H+_p+1 [cell envelope] | several | - | YALI0E22462g | -
PC phospholipase B | H2O [cell envelope] + phosphatidylcholine [cell envelope] + 0.00884121 prot_Q6C9U9 [cytoplasm] -> 1-acylglycerophosphocholine [cell envelope] + fatty acid [cell envelope] + H+_p+1 [cell envelope] | several | - | YALI0D08206g | -
PC phospholipase B | H2O [cell envelope] + phosphatidylcholine [cell envelope] + 0.00857286 prot_B5FVA8 [cytoplasm] -> 1-acylglycerophosphocholine [cell envelope] + fatty acid [cell envelope] + H+_p+1 [cell envelope] | several | - | YALI0B01771g | -
PC phospholipase B | H2O [cell envelope] + phosphatidylcholine [cell envelope] + 0.00863066 prot_Q6C4Z3 [cytoplasm] -> 1-acylglycerophosphocholine [cell envelope] + fatty acid [cell envelope] + H+_p+1 [cell envelope] | several | - | YALI0E22462g | -
PE phospholipase B | H2O [cell envelope] + phosphatidylethanolamine [cell envelope] + 0.315709 prot_Q6C5Q6 [cytoplasm] -> fatty acid [cell envelope] + 1-acylglycerophosphoethanolamine [cell envelope] + H+_p+1 [cell envelope] | several | - | YALI0E16060g | -
LPE phospholipase B | H2O [cell envelope] + 1-acylglycerophosphoethanolamine [cell envelope] + 0.00978312 prot_Q6C5Q6 [cytoplasm] -> fatty acid [cell envelope] + sn-glycero-3-phosphoethanolamine [cell envelope] + H+_p+1 [cell envelope] | several | - | YALI0E16060g | -
LPE phospholipase B | H2O [cell envelope] + 1-acylglycerophosphoethanolamine [cell envelope] + 0.00884121 prot_Q6C9U9 [cytoplasm] -> fatty acid [cell envelope] + sn-glycero-3-phosphoethanolamine [cell envelope] + H+_p+1 [cell envelope] | several | - | YALI0D08206g | -
LPE phospholipase B | H2O [cell envelope] + 1-acylglycerophosphoethanolamine [cell envelope] + 0.00857286 prot_B5FVA8 [cytoplasm] -> fatty acid [cell envelope] + sn-glycero-3-phosphoethanolamine [cell envelope] + H+_p+1 [cell envelope] | several | - | YALI0B01771g | -
LPE phospholipase B | H2O [cell envelope] + 1-acylglycerophosphoethanolamine [cell envelope] + 0.00863066 prot_Q6C4Z3 [cytoplasm] -> fatty acid [cell envelope] + sn-glycero-3-phosphoethanolamine [cell envelope] + H+_p+1 [cell envelope] | several | - | YALI0E22462g | -
PE phospholipase B | H2O [cell envelope] + phosphatidylethanolamine [cell envelope] + 0.0682324 prot_Q6C9U9 [cytoplasm] -> fatty acid [cell envelope] + 1-acylglycerophosphoethanolamine [cell envelope] + H+_p+1 [cell envelope] | several | - | YALI0D08206g | -
PE phospholipase B | H2O [cell envelope] + phosphatidylethanolamine [cell envelope] + 1.61152 prot_B5FVA8 [cytoplasm] -> fatty acid [cell envelope] + 1-acylglycerophosphoethanolamine [cell envelope] + H+_p+1 [cell envelope] | several | - | YALI0B01771g | -
PE phospholipase B | H2O [cell envelope] + phosphatidylethanolamine [cell envelope] + 0.0418064 prot_Q6C4Z3 [cytoplasm] -> fatty acid [cell envelope] + 1-acylglycerophosphoethanolamine [cell envelope] + H+_p+1 [cell envelope] | several | - | YALI0E22462g | -
PS phospholipase B | H2O [cell envelope] + phosphatidyl-L-serine [cell envelope] + 0.00978312 prot_Q6C5Q6 [cytoplasm] -> fatty acid [cell envelope] + 1-acylglycerophosphoserine [cell envelope] + H+_p+1 [cell envelope] | several | - | YALI0E16060g | -
LPS phospholipase B | H2O [cell envelope] + 1-acylglycerophosphoserine [cell envelope] + 0.00978312 prot_Q6C5Q6 [cytoplasm] -> fatty acid [cell envelope] + sn-glycero-3-phosphoserine [cell envelope] + H+_p+1 [cell envelope] | several | - | YALI0E16060g | -
LPS phospholipase B | H2O [cell envelope] + 1-acylglycerophosphoserine [cell envelope] + 0.00884121 prot_Q6C9U9 [cytoplasm] -> fatty acid [cell envelope] + sn-glycero-3-phosphoserine [cell envelope] + H+_p+1 [cell envelope] | several | - | YALI0D08206g | -
LPS phospholipase B | H2O [cell envelope] + 1-acylglycerophosphoserine [cell envelope] + 0.00857286 prot_B5FVA8 [cytoplasm] -> fatty acid [cell envelope] + sn-glycero-3-phosphoserine [cell envelope] + H+_p+1 [cell envelope] | several | - | YALI0B01771g | -
LPS phospholipase B | H2O [cell envelope] + 1-acylglycerophosphoserine [cell envelope] + 0.00863066 prot_Q6C4Z3 [cytoplasm] -> fatty acid [cell envelope] + sn-glycero-3-phosphoserine [cell envelope] + H+_p+1 [cell envelope] | several | - | YALI0E22462g | -
PS phospholipase B | H2O [cell envelope] + phosphatidyl-L-serine [cell envelope] + 0.00884121 prot_Q6C9U9 [cytoplasm] -> fatty acid [cell envelope] + 1-acylglycerophosphoserine [cell envelope] + H+_p+1 [cell envelope] | several | - | YALI0D08206g | -
PS phospholipase B | H2O [cell envelope] + phosphatidyl-L-serine [cell envelope] + 0.00857286 prot_B5FVA8 [cytoplasm] -> fatty acid [cell envelope] + 1-acylglycerophosphoserine [cell envelope] + H+_p+1 [cell envelope] | several | - | YALI0B01771g | -
PS phospholipase B | H2O [cell envelope] + phosphatidyl-L-serine [cell envelope] + 0.00863066 prot_Q6C4Z3 [cytoplasm] -> fatty acid [cell envelope] + 1-acylglycerophosphoserine [cell envelope] + H+_p+1 [cell envelope] | several | - | YALI0E22462g | -
LPI phospholipase B | H2O [cell envelope] + 1-acylglycerophosphoinositol [cell envelope] + 0.00978312 prot_Q6C5Q6 [cytoplasm] -> 1-(sn-glycero-3-phospho)-1D-myo-inositol [cell envelope] + fatty acid [cell envelope] + H+_p+1 [cell envelope] | several | - | YALI0E16060g | -
LPI phospholipase B | H2O [cell envelope] + 1-acylglycerophosphoinositol [cell envelope] + 0.00884121 prot_Q6C9U9 [cytoplasm] -> 1-(sn-glycero-3-phospho)-1D-myo-inositol [cell envelope] + fatty acid [cell envelope] + H+_p+1 [cell envelope] | several | - | YALI0D08206g | -
LPI phospholipase B | H2O [cell envelope] + 1-acylglycerophosphoinositol [cell envelope] + 0.00857286 prot_B5FVA8 [cytoplasm] -> 1-(sn-glycero-3-phospho)-1D-myo-inositol [cell envelope] + fatty acid [cell envelope] + H+_p+1 [cell envelope] | several | - | YALI0B01771g | -
LPI phospholipase B | H2O [cell envelope] + 1-acylglycerophosphoinositol [cell envelope] + 0.00863066 prot_Q6C4Z3 [cytoplasm] -> 1-(sn-glycero-3-phospho)-1D-myo-inositol [cell envelope] + fatty acid [cell envelope] + H+_p+1 [cell envelope] | several | - | YALI0E22462g | -
PC phospholipase D | H2O [cell envelope] + phosphatidylcholine [cell envelope] + 62.3889 prot_Q6C5D8 [cytoplasm] -> choline [cell envelope] + phosphatidate [cell envelope] + H+_p+1 [cell envelope] | several | - | YALI0E18898g | -
ethanolamine kinase | ATP + ethanolamine + 0.330698 prot_Q6C5L9 -> H+_p+1 + ADP + O-phosphoethanolamine | cytoplasm | - | YALI0E16907g | -
choline phosphate cytididyltransferase | H+_p+1 + choline phosphate + CTP + 0.352586 prot_Q6C8N4 -> diphosphate + CDP-choline | cytoplasm | - | YALI0D18271g | -
glycerol-3-phosphate dehydrogenase (NAD) | H+_p+1 + NADH + dihydroxyacetone phosphate + 0.0309537 prot_Q9UVF4 -> NAD + glycerol 3-phosphate | cytoplasm | - | YALI0B02948g | -
phosphoethanolamine cytidyltransferase | H+_p+1 + CTP + O-phosphoethanolamine + 0.330887 prot_Q6CCV0 -> diphosphate + CDP-ethanolamine | cytoplasm | - | YALI0C06303g | -
glycerol-3-phosphate/dihydroxyacetone phosphate acyltransferase | acyl-CoA [endoplasmic reticulum membrane] + dihydroxyacetone phosphate [endoplasmic reticulum membrane] + 9.29631 prot_Q6CDI7 [cytoplasm] -> CoA [endoplasmic reticulum membrane] + acylglycerone phosphate [endoplasmic reticulum membrane] | several | - | YALI0C00209g | -
glycerol-3-phosphate/dihydroxyacetone phosphate acyltransferase | acyl-CoA [lipid particle] + dihydroxyacetone phosphate [lipid particle] + 9.29631 prot_Q6CDI7 [cytoplasm] -> acylglycerone phosphate [lipid particle] + CoA [lipid particle] | several | - | YALI0C00209g | -
glycerol-3-phosphate/dihydroxyacetone phosphate acyltransferase | acyl-CoA [endoplasmic reticulum membrane] + glycerol 3-phosphate [endoplasmic reticulum membrane] + 10.9063 prot_Q6CDI7 [cytoplasm] -> CoA [endoplasmic reticulum membrane] + 1-acyl-sn-glycerol 3-phosphate [endoplasmic reticulum membrane] | several | - | YALI0C00209g | -
glycerophosphodiester phosphodiesterase (glycerophosphocholine) | H2O + sn-glycero-3-phosphocholine + 37.5752 prot_Q6C3R1 -> H+_p+1 + choline + glycerol 3-phosphate | cytoplasm | - | YALI0E32791g | -
choline kinase | ATP + choline + 0.271337 prot_Q6C5L9 -> H+_p+1 + ADP + choline phosphate | cytoplasm | - | YALI0E16907g | -
phosphatidylserine decarboxylase | H+_p+1 [Golgi membrane] + phosphatidyl-L-serine [Golgi membrane] + 0.100252 prot_Q6CAE7 [cytoplasm] -> CO2 [Golgi membrane] + phosphatidylethanolamine [Golgi membrane] | several | - | YALI0D03480g | -
phosphatidylserine decarboxylase | H+_p+1 [vacuolar membrane] + phosphatidyl-L-serine [vacuolar membrane] + 0.100252 prot_Q6CAE7 [cytoplasm] -> CO2 [vacuolar membrane] + phosphatidylethanolamine [vacuolar membrane] | several | - | YALI0D03480g | -
phospholipase D | H2O [cell envelope] + phosphatidylcholine [cell envelope] + 62.3889 prot_Q6C5D8 [cytoplasm] -> choline [cell envelope] + phosphatidate [cell envelope] + H+_p+1 [cell envelope] | several | - | YALI0E18898g | -
cardiolipin synthase | phosphatidylglycerol [mitochondrial membrane] + CDP-diacylglycerol [mitochondrial membrane] + 4472.33 prot_Q6C0K8 [cytoplasm] -> CMP [mitochondrial membrane] + cardiolipin [mitochondrial membrane] + H+_p+1 [mitochondrial membrane] | several | - | YALI0F23837g | -
CL phospholipase | H2O [mitochondrial membrane] + cardiolipin [mitochondrial membrane] + 0.000971456 prot_Q6C8Q4 [cytoplasm] -> monolysocardiolipin [mitochondrial membrane] + fatty acid [mitochondrial membrane] + H+_p+1 [mitochondrial membrane] | several | - | YALI0D17842g | -
MLCL:PC acyltransferase | monolysocardiolipin [mitochondrial membrane] + phosphatidylcholine [mitochondrial membrane] + 0.86101 prot_Q6CBZ7 [cytoplasm] -> cardiolipin [mitochondrial membrane] + 1-acylglycerophosphocholine [mitochondrial membrane] | several | - | YALI0C14036g | -
MLCL:PC acyltransferase (reversible) | cardiolipin [mitochondrial membrane] + 1-acylglycerophosphocholine [mitochondrial membrane] + 0.86101 prot_Q6CBZ7 [cytoplasm] -> monolysocardiolipin [mitochondrial membrane] + phosphatidylcholine [mitochondrial membrane] | several | - | YALI0C14036g | -
lysoPC acyltransferase, mitochondrial membrane | 1-acylglycerophosphocholine [mitochondrial membrane] + acyl-CoA [mitochondrial membrane] + 0.834667 prot_standard [cytoplasm] -> phosphatidylcholine [mitochondrial membrane] + CoA [mitochondrial membrane] | several | - | - | -
lysophosphatidylcholine acyltransferase | 1-acylglycerophosphocholine [mitochondrial membrane] + acyl-CoA [mitochondrial membrane] + 0.834667 prot_standard [cytoplasm] -> phosphatidylcholine [mitochondrial membrane] + CoA [mitochondrial membrane] | several | - | - | -
CDP-diacylglycerol synthase | CTP [mitochondrial membrane] + H+_p+1 [mitochondrial membrane] + phosphatidate [mitochondrial membrane] + 0.119138 prot_Q6C5X0 [cytoplasm] -> CDP-diacylglycerol [mitochondrial membrane] + diphosphate [mitochondrial membrane] | several | - | YALI0E14443g | -
CDP-diacylglycerol synthase (reversible) | CDP-diacylglycerol [mitochondrial membrane] + diphosphate [mitochondrial membrane] + 1.56826 prot_Q6C5X0 [cytoplasm] -> CTP [mitochondrial membrane] + H+_p+1 [mitochondrial membrane] + phosphatidate [mitochondrial membrane] | several | - | YALI0E14443g | -
phosphatidylserine decarboxylase | H+_p+1 [mitochondrial membrane] + phosphatidyl-L-serine [mitochondrial membrane] + 0.0475894 prot_Q6C893 [cytoplasm] -> CO2 [mitochondrial membrane] + phosphatidylethanolamine [mitochondrial membrane] | several | - | YALI0D21604g | -
phosphatidylglycerolphosphate synthase | glycerol 3-phosphate [mitochondrial membrane] + CDP-diacylglycerol [mitochondrial membrane] + 0.219659 prot_Q6C5Y3 [cytoplasm] -> CMP [mitochondrial membrane] + 3-(3-sn-phosphatidyl)-sn-glycerol 1-phosphate [mitochondrial membrane] + H+_p+1 [mitochondrial membrane] | several | - | YALI0E14102g | -
PGP phosphatase | H2O [mitochondrial membrane] + 3-(3-sn-phosphatidyl)-sn-glycerol 1-phosphate [mitochondrial membrane] + 0.248299 prot_Q6CH12 [cytoplasm] -> phosphate [mitochondrial membrane] + phosphatidylglycerol [mitochondrial membrane] | several | - | YALI0A14157g | -
PG phospholipase C | H2O [mitochondrial membrane] + phosphatidylglycerol [mitochondrial membrane] + 0.460503 prot_Q6C2F9 [cytoplasm] -> glycerol 3-phosphate [mitochondrial membrane] + diglyceride [mitochondrial membrane] + H+_p+1 [mitochondrial membrane] | several | - | YALI0F08217g | -
CDP-diacylglycerol synthase | CTP [endoplasmic reticulum membrane] + H+_p+1 [endoplasmic reticulum membrane] + phosphatidate [endoplasmic reticulum membrane] + 0.119138 prot_Q6C5X0 [cytoplasm] -> CDP-diacylglycerol [endoplasmic reticulum membrane] + diphosphate [endoplasmic reticulum membrane] | several | - | YALI0E14443g | -
CDP-diacylglycerol synthase (reversible) | CDP-diacylglycerol [endoplasmic reticulum membrane] + diphosphate [endoplasmic reticulum membrane] + 1.56826 prot_Q6C5X0 [cytoplasm] -> CTP [endoplasmic reticulum membrane] + H+_p+1 [endoplasmic reticulum membrane] + phosphatidate [endoplasmic reticulum membrane] | several | - | YALI0E14443g | -
phosphatidylinositol synthase | myo-inositol [endoplasmic reticulum membrane] + CDP-diacylglycerol [endoplasmic reticulum membrane] + 1.64013 prot_Q6C104 [cytoplasm] -> CMP [endoplasmic reticulum membrane] + 1-phosphatidyl-1D-myo-inositol [endoplasmic reticulum membrane] + H+_p+1 [endoplasmic reticulum membrane] | several | - | YALI0F20328g | -
PS synthase | L-serine [endoplasmic reticulum membrane] + CDP-diacylglycerol [endoplasmic reticulum membrane] + 0.535436 prot_Q6C9T5 [cytoplasm] -> CMP [endoplasmic reticulum membrane] + phosphatidyl-L-serine [endoplasmic reticulum membrane] + H+_p+1 [endoplasmic reticulum membrane] | several | - | YALI0D08514g | -
choline/ethanolaminephosphotransferase | CDP-ethanolamine [endoplasmic reticulum membrane] + diglyceride [endoplasmic reticulum membrane] + 0.757758 prot_Q6CCA9 [cytoplasm] -> CMP [endoplasmic reticulum membrane] + phosphatidylethanolamine [endoplasmic reticulum membrane] + H+_p+1 [endoplasmic reticulum membrane] | several | - | YALI0C10989g | -
PE diacylglycerol acyltransferase | phosphatidylethanolamine [endoplasmic reticulum membrane] + diglyceride [endoplasmic reticulum membrane] + 0.513153 prot_Q6C5M4 [cytoplasm] -> triglyceride [endoplasmic reticulum membrane] + 1-acylglycerophosphoethanolamine [endoplasmic reticulum membrane] | several | - | YALI0E16797g | - Closed in the default model.
PE diacylglycerol acyltransferase (reversible) | triglyceride [endoplasmic reticulum membrane] + 1-acylglycerophosphoethanolamine [endoplasmic reticulum membrane] + 5823.15 prot_Q6C5M4 [cytoplasm] -> phosphatidylethanolamine [endoplasmic reticulum membrane] + diglyceride [endoplasmic reticulum membrane] | several | - | YALI0E16797g | - Closed in the default model.
phosphatidylethanolamine methyltransferase | S-adenosyl-L-methionine [endoplasmic reticulum membrane] + phosphatidylethanolamine [endoplasmic reticulum membrane] + 0.273862 prot_Q6C6U9 [cytoplasm] -> S-adenosyl-L-homocysteine [endoplasmic reticulum membrane] + phosphatidyl-N-methylethanolamine [endoplasmic reticulum membrane] + H+_p+1 [endoplasmic reticulum membrane] | several | - | YALI0E06061g | -
phospholipid methyltransferase | S-adenosyl-L-methionine [endoplasmic reticulum membrane] + phosphatidyl-N-methylethanolamine [endoplasmic reticulum membrane] + 0.199837 prot_Q6C649 [cytoplasm] -> S-adenosyl-L-homocysteine [endoplasmic reticulum membrane] + phosphatidyl-N,N-dimethylethanolamine [endoplasmic reticulum membrane] + H+_p+1 [endoplasmic reticulum membrane] | several | - | YALI0E12441g | -
phospholipid methyltransferase | S-adenosyl-L-methionine [endoplasmic reticulum membrane] + phosphatidyl-N,N-dimethylethanolamine [endoplasmic reticulum membrane] + 0.199837 prot_Q6C649 [cytoplasm] -> S-adenosyl-L-homocysteine [endoplasmic reticulum membrane] + phosphatidylcholine [endoplasmic reticulum membrane] + H+_p+1 [endoplasmic reticulum membrane] | several | - | YALI0E12441g | -
PC phospholipase B | H2O [endoplasmic reticulum membrane] + phosphatidylcholine [endoplasmic reticulum membrane] + 0.0222437 prot_Q6CF18 [cytoplasm] -> 1-acylglycerophosphocholine [endoplasmic reticulum membrane] + fatty acid [endoplasmic reticulum membrane] + H+_p+1 [endoplasmic reticulum membrane] | several | - | YALI0B11044g | -
LPC phospholipase B | H2O [endoplasmic reticulum membrane] + 1-acylglycerophosphocholine [endoplasmic reticulum membrane] + 0.0222437 prot_Q6CF18 [cytoplasm] -> sn-glycero-3-phosphocholine [endoplasmic reticulum membrane] + fatty acid [endoplasmic reticulum membrane] + H+_p+1 [endoplasmic reticulum membrane] | several | - | YALI0B11044g | -
cholinephosphotransferase | CDP-choline [endoplasmic reticulum membrane] + diglyceride [endoplasmic reticulum membrane] + 0.830399 prot_Q6CCA9 [cytoplasm] -> CMP [endoplasmic reticulum membrane] + phosphatidylcholine [endoplasmic reticulum membrane] + H+_p+1 [endoplasmic reticulum membrane] | several | - | YALI0C10989g | -
glycerol-3-phosphate dehydrogenase (fad) | FAD [mitochondrion] + glycerol 3-phosphate [mitochondrion] + 0.00695607 prot_Q6CEQ0 [cytoplasm] -> dihydroxyacetone phosphate [mitochondrion] + FADH2 [mitochondrion] | several | - | YALI0B13970g | -
glycerol-3-phosphate dehydrogenase (NAD) | H+_p+1 [mitochondrion] + NADH [mitochondrion] + dihydroxyacetone phosphate [mitochondrion] + 0.0309537 prot_Q9UVF4 [cytoplasm] -> NAD [mitochondrion] + glycerol 3-phosphate [mitochondrion] | several | - | YALI0B02948g | -